Lactobacillus salivarius strain CCuG44481 (Tjmoutinho/Lactobacillus), a genome-scale metabolic model of Ligilactobacillus salivarius: subsystems with one or two reactions
The model file names no subsystems; reactions are grouped by the subsystem or pathway that their identifiers have in BiGG, VMH, KEGG or MetaCyc, so a group may be only a fragment of its pathway.

Sphingolipid metabolism
1. beta-D-Galactosyl-1,4-beta-D-glucosylceramide galactohydrolase, EC 3.2.1.23
   H2O + LacCer <=> Galactose + Glucocerebroside  (cytosol)
   Genes: 1624__SBML_DOT@SBML_DOT__peg_._80 or 1624__SBML_DOT@SBML_DOT__peg_._81
2. beta-D-Galactosyl-1,4-beta-D-glucosylceramide galactohydrolase, EC 3.2.1.23
   H2O + LacCer <=> beta D-Galactose + Glucocerebroside  (cytosol)
   Genes: 1624__SBML_DOT@SBML_DOT__peg_._80 or 1624__SBML_DOT@SBML_DOT__peg_._81

Benzoate degradation
1. (S)-3-Hydroxybutanoyl-CoA:NADP+ oxidoreductase, EC 1.1.1.157
   NADP + (S)-3-Hydroxybutyryl-CoA <=> NADPH + H+ + Acetoacetyl-CoA  (cytosol)
   Genes: 1624__SBML_DOT@SBML_DOT__peg_._1765 or 1624__SBML_DOT@SBML_DOT__peg_._1765

Limonene and pinene degradation
1. trans-2-Methyl-5-isopropylhexa-2,5-dienal dehydrogenase, EC 1.2.1.-
   H2O + NAD + trans-2-Methyl-5-isopropylhexa-2,5-dienal <=> NADH + 2 H+ + trans-2-Methyl-5-isopropylhexa-2,5-dienoic acid  (cytosol)
   Genes: 1624__SBML_DOT@SBML_DOT__peg_._1910
2. cis-2-Methyl-5-isopropylhexa-2,5-dienal dehydrogenase, EC 1.2.1.-
   H2O + NAD + cis-2-Methyl-5-isopropylhexa-2,5-dienal <=> NADH + 2 H+ + cis-2-Methyl-5-isopropylhexa-2,5-dienoic acid  (cytosol)
   Genes: 1624__SBML_DOT@SBML_DOT__peg_._1910

S-adenosyl-L-methionine cycle I
1. S-ribosylhomocysteine lyase, EC 4.4.1.21
   S-Ribosylhomocysteine => Homocysteine + 4-5-dihydroxy-2-3-pentanedione  (cytosol)
   Genes: 1624__SBML_DOT@SBML_DOT__peg_._877

glycerol-3-phosphate to cytochrome bo oxidase electron transfer
1. sn-glycerol 3-phosphate:ubiquinone-8 oxidoreductase, EC 1.1.5.3, 1.1.99.5
   Glycerol-3-phosphate + Ubiquinone-8 => Glycerone-phosphate + Ubiquinol-8  (cytosol)
   Genes: 1624__SBML_DOT@SBML_DOT__peg_._1482
2. anaerobic glycerol-3-phosphate dehydrogenase, EC 1.1.5.3, 1.1.99.5
   Glycerol-3-phosphate + 2-Demethylmenaquinone 8 => Glycerone-phosphate + 2-Demethylmenaquinol 8  (cytosol)
   Genes: 1624__SBML_DOT@SBML_DOT__peg_._1482

(aminomethyl)phosphonate degradation
1. diphosphate phosphohydrolase, EC 3.6.1.1
   H2O + PPi => 2 Phosphate + H+  (cytosol)
   Genes: 1624__SBML_DOT@SBML_DOT__peg_._564

beta-Alanine metabolism
1. N-Acetyl-beta-alanine amidohydrolase, EC 3.5.1.21
   H2O + N-Acetyl-beta-alanine <=> Acetate + beta-Alanine  (cytosol)
   Genes: 1624__SBML_DOT@SBML_DOT__peg_._1177
2. beta-alanyl-CoA ammonia-lyase (acryloyl-CoA-forming), EC 4.3.1.6
   beta-Alanyl-CoA <=> NH3 + Acrylyl-CoA  (cytosol)
   Genes: 1624__SBML_DOT@SBML_DOT__peg_._1902

Phosphonate and phosphinate metabolism
1. CTP:ethanolamine-phosphate cytidylyltransferase, EC 2.7.7.14
   CTP + Ciliatine <=> PPi + H+ + CMPciliatine  (cytosol)
   Genes: 1624__SBML_DOT@SBML_DOT__peg_._200

Ascorbate and aldarate metabolism
1. galactarate hydro-lyase (5-dehydro-4-deoxy-D-glucarate-forming), EC 4.2.1.42
   D-Mucic acid => H2O + 5-Dehydro-4-deoxy-D-glucarate  (cytosol)
   Genes: 1624__SBML_DOT@SBML_DOT__peg_._1281
2. rxn07493, EC 2.7.7.-, 2.7.7.69
   Phosphate + H+ + GDP-L-galactose <=> GDP + L-Galactose 1-phosphate  (cytosol)
   Genes: 1624__SBML_DOT@SBML_DOT__peg_._515

2-deoxy-D-glucose 6-phosphate degradation
1. 2-deoxy-D-gluconate 3-dehydrogenase, EC 1.1.1.125
   NAD + 2-Deoxy-D-gluconate <=> NADH + H+ + 3-Dehydro-2-deoxy-D-gluconate  (cytosol)
   Genes: 1624__SBML_DOT@SBML_DOT__peg_._1560

Inositol phosphate metabolism
1. 1D-myo-Inositol 1-phosphate phosphohydrolase, EC 3.1.3.25
   H2O + Inositol 1-phosphate => Phosphate + L-Inositol  (cytosol)
   Genes: 1624__SBML_DOT@SBML_DOT__peg_._409
2. 1D-myo-Inositol 4-phosphate phosphohydrolase, EC 3.1.3.25
   H2O + Inositol 4-phosphate => Phosphate + L-Inositol  (cytosol)
   Genes: 1624__SBML_DOT@SBML_DOT__peg_._409

pyruvate fermentation to opines
1. N-(D-1-carboxyethyl)-beta-alanine:NAD+ oxidoreductase (beta-alanine-forming), EC 1.5.1.26
   H2O + NAD + beta-Alanopine <=> NADH + Pyruvate + H+ + beta-Alanine  (cytosol)
   Genes: 1624__SBML_DOT@SBML_DOT__peg_._518

L-proline biosynthesis II (from arginine)
1. L-Citrulline N5-carbamoyldihydrolase, EC 3.5.1.20
   H2O + 2 H+ + Citrulline <=> CO2 + NH3 + Ornithine  (cytosol)
   Genes: 1624__SBML_DOT@SBML_DOT__peg_._1568 or 1624__SBML_DOT@SBML_DOT__peg_._279

poly(ribitol phosphate) wall teichoic acid biosynthesis I (B. subtilis)
1. UDP-N-acetyl-D-mannosamine:N-acetyl-beta-D-glucosaminyldiphosphoundecaprenol beta-1,4-N-acetylmannosaminyltransferase, EC 2.4.1.187
   UDP-N-acetyl-D-mannosamine + Undecaprenyl diphospho N-acetyl-glucosamine <=> UDP + N-Acetyl-beta-D-mannosaminyl-1,4-N-acetyl-D- glucosaminyldiphosphoundecaprenol  (cytosol)
   Genes: 1624__SBML_DOT@SBML_DOT__peg_._948

fructan biosynthesis
1. sucrose:sucrose 1'-beta-D-fructosyltransferase, EC 2.4.1.99
   2 Sucrose <=> D-Glucose + 1F-beta-D-Fructosylsucrose  (cytosol)
   Genes: 1624__SBML_DOT@SBML_DOT__peg_._947

glycerol degradation I
1. glycerol transport in/out via diffusion reversible
   Glycerol [cytosol] <=> Glycerol [extracellular]
   Genes: 1624__SBML_DOT@SBML_DOT__peg_._1340 or 1624__SBML_DOT@SBML_DOT__peg_._1483 or 1624__SBML_DOT@SBML_DOT__peg_._164

citrate lyase activation
1. ATP:3'-dephospho-CoA 5-triphosphoribosyltransferase, EC 2.4.2.52, 2.7.8.25
   ATP + Dephospho-CoA <=> Adenine + 2'-(5''-triphosphoribosyl)-3'-dephospho-CoA  (cytosol)
   Genes: 1624__SBML_DOT@SBML_DOT__peg_._349

Butirosin and neomycin biosynthesis
1. FMNH2:NAD+ oxidoreductase, EC 1.5.1.-, 1.5.1.29, 1.5.1.39
   NADH + FMN + 2 H+ => NAD + FMNH2  (cytosol)
   Genes: 1624__SBML_DOT@SBML_DOT__peg_._1209

Clavulanic acid biosynthesis
1. rxn03762, EC 2.5.1.66
   L-Arginine + Glyceraldehyde3-phosphate <=> Phosphate + H+ + L-N2-(2-Carboxyethyl)arginine  (cytosol)
   Genes: 1624__SBML_DOT@SBML_DOT__peg_._359 or 1624__SBML_DOT@SBML_DOT__peg_._40

Riboflavin metabolism
1. ATP:riboflavin 5'-phosphotransferase, EC 2.7.1.26
   ATP + Riboflavin <=> ADP + FMN + H+  (cytosol)
   Genes: 1624__SBML_DOT@SBML_DOT__peg_._333 and 1624__SBML_DOT@SBML_DOT__peg_._333
2. ATP:FMN adenylyltransferase, EC 2.7.7.2
   ATP + FMN => PPi + FAD  (cytosol)
   Genes: 1624__SBML_DOT@SBML_DOT__peg_._333 and 1624__SBML_DOT@SBML_DOT__peg_._333

Carbon fixation in photosynthetic organisms
1. Sedoheptulose 1,7-bisphosphate D-glyceraldehyde-3-phosphate-lyase, EC 4.1.2.-, 4.1.2.13
   Sedoheptulose 1,7-bisphosphate <=> Glycerone-phosphate + D-Erythrose4-phosphate  (cytosol)
   Genes: 1624__SBML_DOT@SBML_DOT__peg_._110
2. D-fructose-6-phosphate D-erythrose-4-phosphate-lyase (adding phosphate; acetyl-phosphate-forming), EC 4.1.2.22
   Phosphate + D-fructose-6-phosphate => H2O + Acetylphosphate + D-Erythrose4-phosphate  (cytosol)
   Genes: 1624__SBML_DOT@SBML_DOT__peg_._1214

Aminobenzoate degradation
1. Acylamide aminohydrolase, EC 3.5.1.4
   H2O + Benzamide => NH3 + Benzoate  (cytosol)
   Genes: 1624__SBML_DOT@SBML_DOT__peg_._1683
2. 4-Nitrophenyl phosphate phosphohydrolase, EC 3.1.3.1, 3.1.3.2, 3.1.3.41
   H2O + 4-Nitrophenyl phosphate => Phosphate + PNP  (cytosol)
   Genes: 1624__SBML_DOT@SBML_DOT__peg_._1009

acetyl-CoA fermentation to butanoate II
1. (S)-3-Hydroxybutanoyl-CoA:NADP+ oxidoreductase, EC 1.1.1.157, 1.1.1.36
   NADP + 3-Hydroxybutanoyl-CoA <=> NADPH + 2 H+ + Acetoacetyl-CoA  (cytosol)
   Genes: 1624__SBML_DOT@SBML_DOT__peg_._1765

Synthesis and degradation of ketone bodies
1. acetyl-CoA:acetoacetyl-CoA C-acetyltransferase (thioester-hydrolysing, carboxymethyl-forming), EC 2.3.3.10, 4.1.3.5
   H2O + Acetyl-CoA + Acetoacetyl-CoA => CoA + H+ + HMG-CoA  (cytosol)
   Genes: 1624__SBML_DOT@SBML_DOT__peg_._284

Ether lipid metabolism
1. rxn07261, EC 2.7.8.1
   CMP + 2 H+ + Plasmenylethanolamine <=> CDPethanolamine + 1-Alkenyl-2-acylglycerol  (cytosol)
   Genes: 1624__SBML_DOT@SBML_DOT__peg_._745
2. CDPethanolamine:1-alkyl-2-acylglycerol ethanolaminephosphotransferase, EC 2.7.8.1
   CDPethanolamine + 1-Alkyl-2-acylglycerol <=> CMP + 2 H+ + 1-Alkyl-2-acylglycerophosphoethanolamine  (cytosol)
   Genes: 1624__SBML_DOT@SBML_DOT__peg_._745

Lipoic acid metabolism
1. ATP:lipoate adenylyltransferase, EC 2.7.7.63
   ATP + Lipoate <=> PPi + Lipoyl-AMP  (cytosol)
   Genes: 1624__SBML_DOT@SBML_DOT__peg_._1790

succinoglycan biosynthesis
1. UDP galactose:undecaprenyl-phosphate galactose phosphotransferase, EC 2.7.8.6
   UDP-galactose + Undecaprenylphosphate <=> UMP + alpha-D-Galactosyl-diphosphoundecaprenol  (cytosol)
   Genes: 1624__SBML_DOT@SBML_DOT__peg_._1267

superpathway of chorismate metabolism
1. GTP 7,8-8,9-dihydrolase, EC 3.5.4.16
   H2O + GTP => Formate + H+ + 7,8-Dihydroneopterin 3'-triphosphate  (cytosol)
   Genes: 1624__SBML_DOT@SBML_DOT__peg_._654
2. 1,4-dihydroxy-2-naphthoate octaprenyltransferase, EC 2.5.1.74
   1-4-Dihydroxy-2-naphthoate + Farnesylfarnesylgeraniol => CO2 + PPi + 2-Demethylmenaquinol 8  (cytosol)

Polycyclic aromatic hydrocarbon degradation
1. rxn03921, EC 1.2.1.-
   H2O + NAD + 1-Hydroxy-2-naphthaldehyde <=> NADH + 2 H+ + 1-Hydroxy-2-naphthoate  (cytosol)
   Genes: 1624__SBML_DOT@SBML_DOT__peg_._1910
2. 2-formylbenzoate:NAD+ oxidoreductase, EC 1.2.1.78
   H2O + NAD + o-Formylbenzoic acid <=> NADH + 2 H+ + Phthalate  (cytosol)
   Genes: 1624__SBML_DOT@SBML_DOT__peg_._1910

Lysine degradation
1. 6-Amino-2-oxohexanoate cyclation
   2-Oxo-6-aminocaproate => H2O + H+ + delta1-Piperideine-2-carboxylate  (cytosol)
2. N2-(D-1-carboxylethyl)-L-lysine:NADP+ oxidoreductase (L-lysine-forming), EC 1.5.1.16
   H2O + NADP + Lysopine <=> NADPH + Pyruvate + L-Lysine + H+  (cytosol)
   Genes: 1624__SBML_DOT@SBML_DOT__peg_._950

Chloroalkane and chloroalkene degradation
1. trans-3-Chloro-2-propene-1-ol:NAD+ oxidoreductase, EC 1.1.1.1
   NAD + trans-3-Chloro-2-propene-1-ol <=> NADH + H+ + 3-Chloroallyl aldehyde  (cytosol)
   Genes: 1624__SBML_DOT@SBML_DOT__peg_._1412 or 1624__SBML_DOT@SBML_DOT__peg_._1507 or 1624__SBML_DOT@SBML_DOT__peg_._1649
2. cis-3-Chloro-2-propene-1-ol:NAD+ oxidoreductase, EC 1.1.1.1
   NAD + cis-3-Chloro-2-propene-1-ol <=> NADH + H+ + cis-3-Chloroallyl aldehyde  (cytosol)
   Genes: 1624__SBML_DOT@SBML_DOT__peg_._1412 or 1624__SBML_DOT@SBML_DOT__peg_._1507 or 1624__SBML_DOT@SBML_DOT__peg_._1649

Flavone and flavonol biosynthesis
1. S-Adenosyl-L-methionine:5,7,4'-trihydroxyflavone 4'-O-methyltransferase, EC 2.1.1.75
   S-Adenosyl-L-methionine + Apigenin <=> S-Adenosyl-homocysteine + H+ + Acacetin  (cytosol)
   Genes: 1624__SBML_DOT@SBML_DOT__peg_._670

Butanoate metabolism
1. (R)-Acetoin racemase, EC 5.1.2.4
   ACTN <=> (S)-Acetoin  (cytosol)
   Genes: 1624__SBML_DOT@SBML_DOT__peg_._1578

rubber biosynthesis
1. Farnesyl diphosphate:Isopentenyl diphosphate farnesyl cistransferase, EC 2.5.1.-
   Isopentenyldiphosphate + Farnesyldiphosphate => PPi + H+ + trans,trans,cis-Geranylgeranyl diphosphate  (cytosol)
   Genes: 1624__SBML_DOT@SBML_DOT__peg_._321

Nitrogen metabolism
1. nitrite:NADP+ oxidoreductase, EC 1.7.1.2, 1.7.1.3
   H2O + NADP + Nitrite <=> NADPH + H+ + Nitrate  (cytosol)
   Genes: 1624__SBML_DOT@SBML_DOT__peg_._843

sophoraflavanone G biosynthesis
1. dimethylallyl-diphosphate:leachianone-G 2''-dimethylallyltransferase, EC 2.5.1.71
   DMAPP + Leachianone G <=> PPi + H+ + Sophoraflavanone G  (cytosol)
   Genes: 1624__SBML_DOT@SBML_DOT__peg_._312

glycerol degradation V
1. Phosphoenolpyruvate:glycerone phosphotransferase, EC 2.7.1.121
   Phosphoenolpyruvate + Glycerone <=> Pyruvate + Glycerone-phosphate  (cytosol)
   Genes: 1624__SBML_DOT@SBML_DOT__peg_._1341 or 1624__SBML_DOT@SBML_DOT__peg_._1341 or 1624__SBML_DOT@SBML_DOT__peg_._1342 or 1624__SBML_DOT@SBML_DOT__peg_._1343

heterolactic fermentation
1. rxn11040, EC 1.1.1.343, 1.1.1.44
   NAD + 6-Phospho-D-gluconate <=> NADH + CO2 + D-Ribulose5-phosphate  (cytosol)
   Genes: 1624__SBML_DOT@SBML_DOT__peg_._402

ATP biosynthesis
1. F(1)-ATPase, EC 3.6.3.14, 7.1.2.2
   ADP [cytosol] + Phosphate [cytosol] + 4 H+ [extracellular] <=> H2O [cytosol] + ATP [cytosol] + 3 H+ [cytosol]
   Genes: 1624__SBML_DOT@SBML_DOT__peg_._353 and 1624__SBML_DOT@SBML_DOT__peg_._354 and 1624__SBML_DOT@SBML_DOT__peg_._355 and 1624__SBML_DOT@SBML_DOT__peg_._356 and 1624__SBML_DOT@SBML_DOT__peg_._357

Citrate cycle (TCA cycle)
1. (S)-malate hydro-lyase (fumarate-forming), EC 4.2.1.2
   L-Malate <=> H2O + Fumarate  (cytosol)
   Genes: 1624__SBML_DOT@SBML_DOT__peg_._1014

Lipopolysaccharide biosynthesis
1. CTP:3-deoxy-D-manno-octulosonate cytidylyltransferase, EC 2.7.7.38
   CTP + KDO => PPi + H+ + CMP-KDO  (cytosol)
   Genes: 1624__SBML_DOT@SBML_DOT__peg_._322

superpathway of methylglyoxal degradation
1. D-lactate dehydrogenase, EC 1.1.-.-, 1.1.2.4, 1.1.5.-
   D-Lactate + Ubiquinone-8 => Pyruvate + Ubiquinol-8  (cytosol)
   Genes: 1624__SBML_DOT@SBML_DOT__peg_._1447 or 1624__SBML_DOT@SBML_DOT__peg_._1633 or 1624__SBML_DOT@SBML_DOT__peg_._1905

aerobic respiration I (cytochrome c)
1. dihydronicotinamide adenine dinucleotide-coenzyme Q reductase, EC 1.6.5.2, 1.6.5.3, 1.6.5.9
   NADH + H+ + Ubiquinone-8 => NAD + Ubiquinol-8  (cytosol)
   Genes: 1624__SBML_DOT@SBML_DOT__peg_._1697 or 1624__SBML_DOT@SBML_DOT__peg_._1763 or 1624__SBML_DOT@SBML_DOT__peg_._721

lactose degradation II
1. 3-Ketolactose galactohydrolase, EC 3.2.1.23
   H2O + 3-Ketolactose <=> beta-D-Glucose + 3-Keto-beta-D-galactose  (cytosol)
   Genes: 1624__SBML_DOT@SBML_DOT__peg_._80 or 1624__SBML_DOT@SBML_DOT__peg_._81

Toluene degradation
1. (3S)-3-Hydroxyacyl-CoA:NAD+ oxidoreductase, EC 1.1.1.35
   NAD + (Hydroxymethylphenyl)succinyl-CoA <=> NADH + H+ + Benzoylsuccinyl-CoA  (cytosol)
   Genes: 1624__SBML_DOT@SBML_DOT__peg_._1765

Carotenoid biosynthesis
1. violaxanthin-neoxanthin isomerase (epoxide-opening), EC 5.3.99.9
   Violaxanthin <=> Neoxanthin  (cytosol)
   Genes: 1624__SBML_DOT@SBML_DOT__peg_._1203 or 1624__SBML_DOT@SBML_DOT__peg_._1216 or 1624__SBML_DOT@SBML_DOT__peg_._1399 or 1624__SBML_DOT@SBML_DOT__peg_._941
2. violaxanthin-neoxanthin isomerase (epoxide-opening), EC 5.3.99.9
   9'-cis-Neoxanthin <=> 9-cis-Violaxanthin  (cytosol)
   Genes: 1624__SBML_DOT@SBML_DOT__peg_._1203 or 1624__SBML_DOT@SBML_DOT__peg_._1216 or 1624__SBML_DOT@SBML_DOT__peg_._1399 or 1624__SBML_DOT@SBML_DOT__peg_._941

Cyanoamino acid metabolism
1. (Z)-phenylacetaldehyde-oxime hydro-lyase, EC 4.99.1.7
   (Z)-Phenylacetaldehyde oxime <=> H2O + Benzyl cyanide  (cytosol)
   Genes: 1624__SBML_DOT@SBML_DOT__peg_._61

Metabolism of xenobiotics by cytochrome P450
1. Trichloroethanol:NAD+ oxidoreductase, EC 1.1.1.1
   NADH + H+ + Chloral hydrate <=> H2O + NAD + Trichloroethanol  (cytosol)
   Genes: 1624__SBML_DOT@SBML_DOT__peg_._1412 or 1624__SBML_DOT@SBML_DOT__peg_._1507 or 1624__SBML_DOT@SBML_DOT__peg_._1649

Glycosphingolipid biosynthesis - ganglio series
1. CMP-N-acetylneuraminate:alpha-N-acetylneuraminyl-2,3-beta-D-galactoside alpha-2,8-N-acetylneuraminyltransferase, EC 2.4.99.8
   CMP-N-acetylneuraminate + GM3 <=> CMP + H+ + GD3  (cytosol)
   Genes: 1624__SBML_DOT@SBML_DOT__peg_._294
2. D-Galactosyl-N-acetyl-D-galactosaminyl-(N-acetylneuraminyl)-D- galactosyl-D-glucosylceramide galactohydrolase, EC 3.2.1.23
   H2O + GM1 <=> Galactose + GM2  (cytosol)
   Genes: 1624__SBML_DOT@SBML_DOT__peg_._80 or 1624__SBML_DOT@SBML_DOT__peg_._81

L-methionine salvage from L-homocysteine
1. S-methylmethionine homocysteine transmethylase, EC 2.1.1.10
   Homocysteine + S-Methyl-L-methionine <=> 2 L-Methionine + H+  (cytosol)
   Genes: 1624__SBML_DOT@SBML_DOT__peg_._1388

L-lysine biosynthesis V
1. rxn04658, EC 1.2.1.-
   NADPH + H+ + N2-Acetyl-L-aminoadipyl-delta-phosphate => NADP + Phosphate + N2-Acetyl-L-aminoadipate semialdehyde  (cytosol)
   Genes: 1624__SBML_DOT@SBML_DOT__peg_._1910

Drug metabolism - other enzymes
1. 5-fluorouridine monophosphate:diphosphate phospho-alpha-D-ribosyl-transferase, EC 2.4.2.10
   PRPP + 5-FU <=> PPi + 5-Fluorouridine monophosphate  (cytosol)
   Genes: 1624__SBML_DOT@SBML_DOT__peg_._476
2. 5'-deoxy-5-fluorocytidine aminohydrolase, EC 3.5.4.5
   H2O + H+ + 5'-Deoxy-5-fluorocytidine <=> NH3 + Doxifluridine  (cytosol)
   Genes: 1624__SBML_DOT@SBML_DOT__peg_._291

Styrene degradation
1. AMID5, EC 3.5.1.4
   H2O + Acrylamide => NH3 + Acrylate  (cytosol)
   Genes: 1624__SBML_DOT@SBML_DOT__peg_._1683

C5-Branched dibasic acid metabolism
1. methyloxaloacetate carboxy-lyase (2-oxobutanoate-forming), EC 4.1.1.3
   CO2 + 2-Oxobutyrate <=> H+ + Methyloxaloacetate  (cytosol)
   Genes: 1624__SBML_DOT@SBML_DOT__peg_._493

Tyrosine metabolism
1. 4-Hydroxyphenylpyruvate:oxygen oxidoreductase (decarboxylating), EC 1.2.3.13
   O2 + 2 p-hydroxyphenylpyruvate <=> 2 CO2 + 2 4-Hydroxyphenylacetate  (cytosol)
   Genes: 1624__SBML_DOT@SBML_DOT__peg_._1101 or 1624__SBML_DOT@SBML_DOT__peg_._422
2. 3,4-Dihydroxyphenylethyleneglycol:NAD+ oxidoreductase, EC 1.1.1.1
   NAD + 3,4-Dihydroxyphenylethyleneglycol <=> NADH + H+ + 3,4-Dihydroxymandelaldehyde  (cytosol)
   Genes: 1624__SBML_DOT@SBML_DOT__peg_._1412 or 1624__SBML_DOT@SBML_DOT__peg_._1507 or 1624__SBML_DOT@SBML_DOT__peg_._1649

sedoheptulose bisphosphate bypass
1. ATP:Sedoheptulose 7-phosphate 1-phosphotransferase, EC 2.7.1.11
   ATP + Sedoheptulose7-phosphate <=> ADP + H+ + Sedoheptulose 1,7-bisphosphate  (cytosol)
   Genes: 1624__SBML_DOT@SBML_DOT__peg_._598 or (1624__SBML_DOT@SBML_DOT__peg_._1353 or 1624__SBML_DOT@SBML_DOT__peg_._275)

Polyketide sugar unit biosynthesis
1. dTDP-4-amino-4,6-dideoxy-D-glucose ammonia-lyase(dTDP-3-oxo-4,6-dideoxy-D-glucose-forming), EC 4.3.1.-
   dTDP-4-amino-4,6-dideoxy-D-glucose <=> NH3 + dTDP-3-oxo-4,6-dideoxy-D-glucose  (cytosol)
   Genes: 1624__SBML_DOT@SBML_DOT__peg_._959

pentose phosphate pathway (oxidative branch) I
1. D-glucose-6-phosphate:NADP+ 1-oxidoreductase, EC 1.1.1.363, 1.1.1.49
   NADP + D-glucose-6-phosphate <=> NADPH + H+ + 6-phospho-D-glucono-1-5-lactone  (cytosol)
   Genes: 1624__SBML_DOT@SBML_DOT__peg_._161

2'-deoxymugineic acid phytosiderophore biosynthesis
1. S-adenosyl-L-methionine:S-adenosyl-L-methionine 3-amino-3-carboxypropyltransferase, EC 2.5.1.43
   3 S-Adenosyl-L-methionine <=> 4 H+ + 3 5-Methylthioadenosine + Nicotianamine  (cytosol)
   Genes: 1624__SBML_DOT@SBML_DOT__peg_._1407

superpathway of pentose and pentitol degradation
1. D-Arabinonate hydro-lyase, EC 4.2.1.5
   D-Arabinonate <=> H2O + 2-Dehydro-3-deoxy-D-xylonate  (cytosol)
   Genes: 1624__SBML_DOT@SBML_DOT__peg_._1352

superpathway of ergosterol biosynthesis I
1. Squalene synthase, EC 2.5.1.21
   NADP + 2 PPi + H+ + Supraene => NADPH + 2 Farnesyldiphosphate  (cytosol)

enterobacterial common antigen biosynthesis
1. UDP-N-acetyl-D-glucosamine:undecaprenyl-phosphate N-acetyl-D-glucosamine phosphotransferase, EC 2.7.8.33
   UDP-N-acetylglucosamine + Undecaprenylphosphate => UMP + Undecaprenyl diphospho N-acetyl-glucosamine  (cytosol)

L-leucine degradation I
1. 4-methyl-2-oxopentanoate:NAD+ oxidoreductase (CoA-mehtylpropanoylating), EC 1.2.1.25
   NAD + CoA + 4MOP => NADH + CO2 + Isovaleryl-CoA  (cytosol)

L-isoleucine degradation I
1. (S)-3-methyl-2-oxopentanoate:NAD+ 2-oxidoreductase (CoA-methylbutanoylating), EC 1.2.1.-, 1.2.1.25
   NAD + CoA + 3MOP => NADH + CO2 + 2-Methylbutyryl-CoA  (cytosol)